One subsystem of Path2Models BMID000000140949, a genome-scale metabolic model of Anaerolinea thermophila (strain DSM 14523 / JCM 11388 / NBRC 100420 / UNI-1): 1 reaction and 1 gene.
The model assigns no subsystems; reactions are grouped by the KEGG pathway of their KEGG reaction, so a group may be only a fragment of its pathway. Arrows are two-way because the pipeline did not curate directions.

1. sedoheptulose-7-phosphate:D-glyceraldehyde-3-phosphate glycolaldehydetransferase, EC 2.2.1.-, 2.2.1.1
   sedoheptulose 7-phosphate(2-) + 1-deoxy-1-imino-D-erythrose 4-phosphate <-> 3-amino-3-deoxy-D-fructose 6-phosphate + D-ribose 5-phosphate  (intracellular)
   Genes: ANT_18080
   KEGG R06590

Subsystem: Biosynthesis of ansamycins